Reactions with no subsystem in an organism or community that the file does not name (part 1 of 10)
Subsystem of Mergem of iBsu1103 translated to bigg (mergem v1.1.0) (felipeg210303/Bacillus_GEMs_Paper), a genome-scale metabolic model of an organism or community that the file does not name. It holds 1681 reactions and 1108 genes.

1. EX_cpd02274_b
   Methyl beta-D-galactoside <=>  (extracellular)

2. EX cpd00765 b (EX_gullac_b)
   L-Gulono-1,4-lactone_C6H10O6 <=>  (extracellular)

3. EX cpd00028 b (EX_pheme_b)
   Heme_C34H30FeN4O4 <=>  (extracellular)

4. EX cpd00073 b (EX_urea_b)
   Urea_CH4N2O <=>  (extracellular)

5. EX cpd11599 b (EX_3amba_b)
   3-aminobutanoic acid <=>  (extracellular)

6. EX cpd00305 b (EX_thm_b)
   Thiamin_C12H17N4OS <=>  (extracellular)

7. EX cpd01055 b (EX_all__D_b)
   D-Allose_C6H12O6 <=>  (extracellular)

8. EX cpd00588 b (EX_sbt__D_b)
   D-Sorbitol_C6H14O6 <=>  (extracellular)

9. EX cpd03805 b (EX_2doxg6p_b)
   2-Deoxy-D-glucose 6-phosphate <=>  (extracellular)

10. EX cpd00226 b (EX_hxan_b)
   Hypoxanthine_C5H4N4O <=>  (extracellular)

11. EX cpd00179 b (EX_malt_b)
   Maltose_C12H22O11 <=>  (extracellular)

12. EX cpd00141 b (EX_prpnte_b)
   Propanoate_C3H5O2 <=>  (extracellular)

13. EX cpd01665 b (EX_pser__D_b)
   D-O-Phosphoserine_C3H7NO6P <=>  (extracellular)

14. EX cpd00298 b (EX_dtmp_b)
   dTMP_C10H14N2O8P <=>  (extracellular)

15. EX cpd00751 b (EX_fuc__L_b)
   6-Deoxy-L-galactose_C6H12O5 <=>  (extracellular)

16. EX_cpd05240_b
   Amygdalin <=>  (extracellular)

17. EX cpd01947 b (EX_btd_RR_b)
   (R,R)-Butane-2,3-diol_C4H10O2 <=>  (extracellular)

18. EX cpd00001 b (EX_h2o_b)
   H2O_H2O <=>  (extracellular)

19. EX cpd11586 b (EX_ala_L_glu__L_b)
   ala-L-glu-L_C8H13N2O5 <=>  (extracellular)

20. EX cpd11595 b (EX_cro4_b)
   chromate_H2O4Cr <=>  (extracellular)

21. EX cpd00185 b (EX_arab__D_b)
   D-Arabinose_C5H10O5 <=>  (extracellular)

22. EX cpd00079 b (EX_g6p_b)
   D-Glucose 6-phosphate <=>  (extracellular)

23. EX cpd00276 b (EX_gam_b)
   D-Glucosamine_C6H14NO5 <=>  (extracellular)

24. EX cpd11588 b (EX_gly_pro__L_b)
   gly-pro-L_C7H12N2O3 <=>  (extracellular)

25. EX cpd00550 b (EX_ser__D_b)
   D-Serine_C3H7NO3 <=>  (extracellular)

26. EX cpd00644 b (EX_pnto__R_b)
   Pantothenate_C9H16NO5 <=>  (extracellular)

27. EX_cpd02241_b
   D-Mannosamine <=>  (extracellular)

28. EX cpd11575 b (EX_mops_b)
   MOPS_C7H14NO4S <=>  (extracellular)

29. EX cpd03696 b (EX_arbt_b)
   Arbutin_C12H16O7 <=>  (extracellular)

30. EX cpd00367 b (EX_cytd_b)
   Cytidine_C9H13N3O5 <=>  (extracellular)

31. EX cpd01242 b (EX_drib_b)
   Deoxyribose_C5H10O4 <=>  (extracellular)

32. EX cpd00023 b (EX_glu__L_b)
   L-Glutamate_C5H8NO4 <=>  (extracellular)

33. EX cpd11577 b (EX_lanth_b)
   Lanthionine_C6H10N2O4S <=>  (extracellular)

34. EX cpd00105 b (EX_rib__D_b)
   D-Ribose_C5H10O5 <=>  (extracellular)

35. EX cpd00092 b (EX_ura_b)
   Uracil_C4H4N2O2 <=>  (extracellular)

36. EX cpd00018 b (EX_amp_b)
   AMP_C10H13N5O7P <=>  (extracellular)

37. EX cpd01553 b (EX_2hymeph_b)
   Salicyl alcohol <=>  (extracellular)

38. EX cpd11579 b (EX_eths_b)
   ethanesulfonate_C2H5O3S <=>  (extracellular)

39. EX cpd00076 b (EX_sucr_b)
   Sucrose_C12H22O11 <=>  (extracellular)

40. EX cpd00988 b (EX_3amp_b)
   3'-AMP_C10H13N5O7P <=>  (extracellular)

41. EX cpd00415 b (EX_hqn_b)
   p-Benzenediol_C6H6O2 <=>  (extracellular)

42. EX cpd01187 b (EX_sbt__L_b)
   L-Glucitol_C6H14O6 <=>  (extracellular)

43. EX cpd00041 b (EX_asp__L_b)
   L-Aspartate_C4H6NO4 <=>  (extracellular)

44. EX cpd01217 b (EX_xtsn_b)
   Xanthosine_C10H12N4O6 <=>  (extracellular)

45. EX cpd00108 b (EX_gal_b)
   D-Galactose_C6H12O6 <=>  (extracellular)

46. EX cpd00064 b (EX_orn__L_b)
   L-Ornithine_C5H13N2O2 <=>  (extracellular)

47. EX cpd00089 b (EX_g1p_b)
   D-Glucose 1-phosphate <=>  (extracellular)

48. EX cpd03198 b (EX_melib_b)
   Melibiose_C12H22O11 <=>  (extracellular)

49. EX cpd00009 b (EX_pi_b)
   Orthophosphate_HO4P <=>  (extracellular)

50. EX cpd00274 b (EX_citr__L_b)
   L-Citrulline_C6H13N3O3 <=>  (extracellular)

51. EX cpd00100 b (EX_glyc_b)
   Glycerol_C3H8O3 <=>  (extracellular)

52. EX cpd01171 b (EX_galt_b)
   Galactitol_C6H14O6 <=>  (extracellular)

53. EX cpd01981 b (EX_5mtr_b)
   5-Methylthio-D-ribose_C6H12O4S <=>  (extracellular)

54. EX cpd00637 b (EX_met__D_b)
   D-Methionine_C5H11NO2S <=>  (extracellular)

55. EX cpd00035 b (EX_ala__L_b)
   L-Alanine_C3H7NO2 <=>  (extracellular)

56. EX cpd10515 b (EX_fe2_b)
   Fe2+_Fe <=>  (extracellular)

57. EX cpd00162 b (EX_etham_b)
   Ethanolamine_C2H8NO <=>  (extracellular)

58. EX cpd00030 b (EX_mn2_b)
   Manganese_Mn <=>  (extracellular)

59. EX cpd00311 b (EX_gsn_b)
   Guanosine_C10H13N5O5 <=>  (extracellular)

60. EX cpd00012 b (EX_ppi_b)
   Pyrophosphate_H2O7P2 <=>  (extracellular)

61. EX cpd00138 b (EX_man_b)
   D-Mannose_C6H12O6 <=>  (extracellular)

62. EX cpd00119 b (EX_his__L_b)
   L-Histidine_C6H9N3O2 <=>  (extracellular)

63. EX cpd00054 b (EX_ser__L_b)
   L-Serine_C3H7NO3 <=>  (extracellular)

64. EX cpd00137 b (EX_cit_b)
   Citrate_C6H5O7 <=>  (extracellular)

65. EX cpd00314 b (EX_mnl_b)
   Mannitol_C6H14O6 <=>  (extracellular)

66. EX cpd00067 b (EX_h_b)
   H+_H <=>  (extracellular)

67. EX cpd03161 b (EX_peamn_b)
   Phenethylamine_C8H12N <=>  (extracellular)

68. EX cpd04098 b (EX_aso3_b)
   Arsenite_H3O3As <=>  (extracellular)

69. EX cpd00084 b (EX_cys__L_b)
   L-Cysteine_C3H7NO2S <=>  (extracellular)

70. EX cpd00382 b (EX_raffin_b)
   Raffinose_C18H32O16 <=>  (extracellular)

71. EX cpd00281 b (EX_4abut_b)
   4-Aminobutanoate_C4H9NO2 <=>  (extracellular)

72. EX cpd00609 b (EX_glcr_b)
   D-Glucarate_C6H8O8 <=>  (extracellular)

73. EX cpd00126 b (EX_gmp_b)
   GMP_C10H13N5O8P <=>  (extracellular)

74. EX cpd00154 b (EX_xyl__D_b)
   D-Xylose_C5H10O5 <=>  (extracellular)

75. EX cpd04761 b (EX_feoxam_b)
   Ferroxamine_C25H46FeN6O8 <=>  (extracellular)

76. EX cpd00129 b (EX_pro__L_b)
   L-Proline_C5H8NO2 <=>  (extracellular)

77. EX cpd05190 b (EX_djenk_b)
   L-Djenkolic acid <=>  (extracellular)

78. EX cpd00870 b (EX_4tmeabutn_b)
   4-Trimethylammoniobutanoate_C7H15NO2 <=>  (extracellular)

79. EX cpd00284 b (EX_6pgc_b)
   6-Phospho-D-gluconate_C6H11O10P <=>  (extracellular)

80. EX_cpd11597_b
   ARSENOBETAINE <=>  (extracellular)

81. EX cpd00033 b (EX_gly_b)
   Glycine_C2H5NO2 <=>  (extracellular)

82. EX cpd00058 b (EX_cu2_b)
   Copper2_Cu <=>  (extracellular)

83. EX_cpd15471_b
   gamma-butyrobetaine_C7H15NO2 <=>  (extracellular)

84. EX cpd00464 b (EX_pacald_b)
   Phenylacetaldehyde_C8H8O <=>  (extracellular)

85. EX cpd01012 b (EX_cd2_b)
   Cadmium_Cd <=>  (extracellular)

86. EX cpd08023 b (EX_mso3_b)
   Methanesulfonic acid <=>  (extracellular)

87. EX cpd03454 b (EX_3cmp_b)
   3'-CMP_C9H13N3O8P <=>  (extracellular)

88. EX cpd00051 b (EX_arg__L_b)
   L-Arginine_C6H15N4O2 <=>  (extracellular)

89. EX cpd00421 b (EX_pppi_b)
   Triphosphate_HO10P3 <=>  (extracellular)

90. EX cpd11574 b (EX_mobd_b)
   Molybdate_H2MoO4 <=>  (extracellular)

91. EX cpd00121 b (EX_inost_b)
   myo-Inositol_C6H12O6 <=>  (extracellular)

92. EX cpd00432 b (EX_tartr__M_b)
   meso-Tartaric acid <=>  (extracellular)

93. EX cpd00531 b (EX_hg2_b)
   Hg2+_Hg <=>  (extracellular)

94. EX cpd00169 b (EX_3pg_b)
   3-Phospho-D-glycerate_C3H5O7P <=>  (extracellular)

95. EX cpd00386 b (EX_mal__D_b)
   (R)-Malate_C4H4O5 <=>  (extracellular)

96. EX cpd00541 b (EX_lipoate_b)
   Lipoate_C8H13O2S2 <=>  (extracellular)

97. EX cpd03048 b (EX_isetac_b)
   2-Hydroxyethanesulfonate_C2H5O4S <=>  (extracellular)

98. EX_cpd08306_b
   Butyro-betaine <=>  (extracellular)

99. EX cpd00132 b (EX_asn__L_b)
   L-Asparagine_C4H8N2O3 <=>  (extracellular)

100. EX cpd00072 b (EX_f6p_b)
   D-Fructose 6-phosphate <=>  (extracellular)

101. EX cpd00061 b (EX_pep_b)
   Phosphoenolpyruvate_C3H3O6P <=>  (extracellular)

102. EX_cpd11416_b
   Biomass <=>  (extracellular)

103. EX_cpd11584_b
   Ala-His <=>  (extracellular)

104. EX_cpd03884_b
   D-Psicose <=>  (extracellular)

105. EX cpd01200 b (EX_pala_b)
   Palatinose_C12H22O11 <=>  (extracellular)

106. EX cpd00652 b (EX_galctr__D_b)
   D-Galactarate_C6H8O8 <=>  (extracellular)

107. EX cpd00207 b (EX_gua_b)
   Guanine_C5H5N5O <=>  (extracellular)

108. EX cpd01030 b (EX_salcn_b)
   Salicin_C13H18O7 <=>  (extracellular)

109. EX cpd00158 b (EX_cellb_b)
   Cellobiose_C12H22O11 <=>  (extracellular)

110. EX cpd00218 b (EX_nac_b)
   Nicotinate_C6H4NO2 <=>  (extracellular)

111. EX cpd00182 b (EX_adn_b)
   Adenosine_C10H13N5O4 <=>  (extracellular)

112. EX cpd01570 b (EX_23camp_b)
   2',3'-Cyclic AMP <=>  (extracellular)

113. EX cpd11592 b (EX_gly_glu__L_b)
   gly-glu-L_C7H11N2O5 <=>  (extracellular)

114. EX cpd00381 b (EX_Lcystin_b)
   L-Cystine_C6H12N2O4S2 <=>  (extracellular)

115. EX cpd00047 b (EX_for_b)
   Formate_CHO2 <=>  (extracellular)

116. EX cpd00020 b (EX_pyr_b)
   Pyruvate_C3H3O3 <=>  (extracellular)

117. EX cpd11581 b (EX_gly_asn__L_b)
   gly-asn-L_C6H11N3O4 <=>  (extracellular)

118. EX cpd10516 b (EX_fe3_b)
   Fe3+_Fe <=>  (extracellular)

119. EX cpd01092 b (EX_alltn_b)
   (S)(+)-Allantoin_C4H6N4O3 <=>  (extracellular)

120. EX cpd00393 b (EX_fol_b)
   Folate_C19H17N7O6 <=>  (extracellular)

121. EX cpd00209 b (EX_no3_b)
   Nitrate_NO3 <=>  (extracellular)

122. EX cpd00053 b (EX_gln__L_b)
   L-Glutamine_C5H10N2O3 <=>  (extracellular)

123. EX cpd00492 b (EX_acmana_b)
   N-Acetyl-D-mannosamine_C8H15NO6 <=>  (extracellular)

124. EX cpd00727 b (EX_2pglyc_b)
   2-Phosphoglycolate_C2H3O6P <=>  (extracellular)

125. EX cpd00395 b (EX_Lcyst_b)
   L-Cysteate_C3H6NO5S <=>  (extracellular)

126. EX cpd00396 b (EX_rmn_b)
   L-Rhamnose_C6H12O5 <=>  (extracellular)

127. EX cpd00104 b (EX_btn_b)
   Biotin_C10H15N2O3S <=>  (extracellular)

128. EX cpd00220 b (EX_ribflv_b)
   Riboflavin_C17H20N4O6 <=>  (extracellular)

129. EX cpd00793 b (EX_thmmp_b)
   Thiamin monophosphate <=>  (extracellular)

130. EX cpd00091 b (EX_ump_b)
   UMP_C9H12N2O9P <=>  (extracellular)

131. EX cpd00249 b (EX_uri_b)
   Uridine_C9H12N2O6 <=>  (extracellular)

132. EX cpd00700 b (EX_amp2p_b)
   Adenosine 2'-phosphate <=>  (extracellular)

133. EX cpd08376 b (EX_glcglyc_b)
   2-(beta-D-Glucosyl)-sn-glycerol_C9H18O8 <=>  (extracellular)

134. EX cpd11590 b (EX_met_L_ala__L_b)
   met-L-ala-L_C8H15N2O3S <=>  (extracellular)

135. EX cpd00971 b (EX_na1_b)
   Sodium_Na <=>  (extracellular)

136. EX_cpd01939_b
   Uridine 2'-phosphate <=>  (extracellular)

137. EX cpd00322 b (EX_ile__L_b)
   L-Isoleucine_C6H13NO2 <=>  (extracellular)

138. EX cpd00485 b (EX_man1p_b)
   D-Mannose 1-phosphate <=>  (extracellular)

139. EX cpd00085 b (EX_ala_B_b)
   beta-Alanine_C3H7NO2 <=>  (extracellular)

140. EX cpd00069 b (EX_tyr__L_b)
   L-Tyrosine_C9H11NO3 <=>  (extracellular)

141. EX cpd00184 b (EX_thymd_b)
   Thymidine_C10H14N2O5 <=>  (extracellular)

142. EX cpd11594 b (EX_dextrin_b)
   Dextrin_C36H62O31 <=>  (extracellular)

143. EX cpd00266 b (EX_crn_b)
   L-Carnitine_C7H15NO3 <=>  (extracellular)

144. EX cpd00098 b (EX_chol_b)
   Choline_C5H14NO <=>  (extracellular)

145. EX cpd00654 b (EX_dcyt_b)
   Deoxycytidine_C9H13N3O4 <=>  (extracellular)

146. EX cpd00423 b (EX_cbl2_b)
   Cob(II)alamin_C62H89CoN13O14P <=>  (extracellular)

147. EX cpd00063 b (EX_ca2_b)
   Calcium_Ca <=>  (extracellular)

148. EX cpd00046 b (EX_cmp_b)
   CMP_C9H13N3O8P <=>  (extracellular)

149. EX cpd01572 b (EX_23cump_b)
   2',3'-Cyclic UMP <=>  (extracellular)

150. EX cpd00027 b (EX_glc__D_b)
   D-Glucose_C6H12O6 <=>  (extracellular)

151. EX cpd00235 b (EX_man6p_b)
   D-Mannose 6-phosphate <=>  (extracellular)

152. EX cpd11589 b (EX_gly_asp__L_b)
   gly-asp-L_C6H9N2O5 <=>  (extracellular)

153. EX cpd00164 b (EX_glcur_b)
   D-Glucuronate_C6H9O7 <=>  (extracellular)

154. EX cpd00106 b (EX_fum_b)
   Fumarate_C4H2O4 <=>  (extracellular)

155. EX cpd00159 b (EX_lac__L_b)
   (S)-Lactate_C3H5O3 <=>  (extracellular)

156. EX cpd00060 b (EX_met__L_b)
   L-Methionine_C5H11NO2S <=>  (extracellular)

157. EX cpd00048 b (EX_so4_b)
   Sulfate_O4S <=>  (extracellular)

158. EX cpd00036 b (EX_succ_b)
   Succinate_C4H4O4 <=>  (extracellular)

159. EX cpd00117 b (EX_ala__D_b)
   D-Alanine_C3H7NO2 <=>  (extracellular)

160. EX cpd00082 b (EX_fru_e)
   D-Fructose_C6H12O6 <=>  (extracellular)

161. EX cpd01415 b (EX_thiog_b)
   Thioglycolate_C2H3O2S <=>  (extracellular)

162. EX cpd01262 b (EX_malttr_b)
   Maltotriose_C18H32O16 <=>  (extracellular)

163. EX cpd00142 b (EX_acac_b)
   Acetoacetate_C4H5O3 <=>  (extracellular)

164. EX cpd01622 b (EX_tmp_b)
   Trimetaphosphate_O9P3 <=>  (extracellular)

165. EX cpd03724 b (EX_fecrm_b)
   Ferrichrome_C27H45FeN9O12 <=>  (extracellular)

166. EX_cpd03424_b
   Vitamin B12 <=>  (extracellular)

167. EX cpd00186 b (EX_glu__D_b)
   D-Glutamate_C5H8NO4 <=>  (extracellular)

168. EX cpd00029 b (EX_ac_b)
   Acetate_C2H3O2 <=>  (extracellular)

169. EX cpd00156 b (EX_val__L_b)
   L-Valine_C5H11NO2 <=>  (extracellular)

170. EX cpd00040 b (EX_glx_b)
   Glyoxylate_C2HO3 <=>  (extracellular)

171. EX cpd00176 b (EX_2ddglcn_b)
   2-Dehydro-3-deoxy-D-gluconate_C6H9O6 <=>  (extracellular)

172. EX cpd01132 b (EX_pur_b)
   Puromycin_C22H30N7O5 <=>  (extracellular)

173. EX cpd00161 b (EX_thr__L_b)
   L-Threonine_C4H9NO3 <=>  (extracellular)

174. EX cpd00075 b (EX_no2_b)
   Nitrite_NO2 <=>  (extracellular)

175. EX cpd00013 b (EX_nh4_b)
   NH3_H4N <=>  (extracellular)

176. EX cpd00065 b (EX_trp__L_b)
   L-Tryptophan_C11H12N2O2 <=>  (extracellular)

177. EX cpd00024 b (EX_akg_b)
   2-Oxoglutarate_C5H4O5 <=>  (extracellular)

178. EX cpd00232 b (EX_acnam_b)
   N-Acetylneuraminate_C11H18NO9 <=>  (extracellular)

179. EX cpd00309 b (EX_xan_b)
   Xanthine_C5H4N4O2 <=>  (extracellular)

180. EX cpd00039 b (EX_lys__L_b)
   L-Lysine_C6H15N2O2 <=>  (extracellular)

181. EX_cpd05158_b
   Gentiobiose <=>  (extracellular)

182. EX cpd00307 b (EX_csn_b)
   Cytosine_C4H5N3O <=>  (extracellular)

183. EX cpd00244 b (EX_ni2_b)
   Nickel_Ni <=>  (extracellular)

184. EX cpd00285 b (EX_ethamp_b)
   Ethanolamine phosphate <=>  (extracellular)

185. EX cpd11591 b (EX_gly_met__L_b)
   Gly-Met_C7H14N2O3S <=>  (extracellular)

186. EX cpd00254 b (EX_mg2_b)
   Magnesium_Mg <=>  (extracellular)

187. EX cpd11582 b (EX_ala_L_Thr__L_b)
   ala-L-Thr-L_C7H14N2O4 <=>  (extracellular)

188. EX cpd00128 b (EX_ade_b)
   Adenine_C5H5N5 <=>  (extracellular)

189. EX cpd00457 b (EX_cholp_b)
   Choline phosphate <=>  (extracellular)

190. EX cpd00157 b (EX_dha_b)
   Glycerone_C3H6O3 <=>  (extracellular)

191. EX cpd00239 b (EX_HC00250_b)
   Hydrogen sulfide <=>  (extracellular)

192. EX cpd00210 b (EX_taur_b)
   Taurine_C2H7NO3S <=>  (extracellular)

193. EX cpd00738 b (EX_pser__L_b)
   phosphoserine_C3H7NO6P <=>  (extracellular)

194. EX cpd00034 b (EX_HC02172_b)
   Zinc_Zn <=>  (extracellular)

195. EX cpd00288 b (EX_gam6p_b)
   D-Glucosamine 6-phosphate <=>  (extracellular)

196. EX cpd00149 b (EX_cobalt2_b)
   Cobalt_Co <=>  (extracellular)

197. EX cpd11580 b (EX_gly_gln__L_b)
   Gly-Gln_C7H13N3O4 <=>  (extracellular)

198. EX cpd00216 b (EX_chor_b)
   Chorismate_C10H8O6 <=>  (extracellular)

199. EX cpd00438 b (EX_dad_2_b)
   Deoxyadenosine_C10H13N5O3 <=>  (extracellular)

200. EX cpd00107 b (EX_leu__L_b)
   L-Leucine_C6H13NO2 <=>  (extracellular)

201. EX cpd11583 b (EX_ala_L_leu__L_b)
   Ala-Leu_C9H18N2O3 <=>  (extracellular)

202. EX_cpd01991_b
   2'-Cytidylic acid <=>  (extracellular)

203. EX cpd11596 b (EX_butso3_b)
   butanesulfonate_C4H9O3S <=>  (extracellular)

204. EX cpd00146 b (EX_cbp_b)
   Carbamoyl phosphate <=>  (extracellular)

205. EX cpd00007 b (EX_o2_b)
   Oxygen_O2 <=>  (extracellular)

206. EX cpd00417 b (EX_abt_b)
   L-Arabitol_C5H12O5 <=>  (extracellular)

207. EX cpd00989 b (EX_3ump_b)
   3'-UMP_C9H12N2O9P <=>  (extracellular)

208. EX cpd00011 b (EX_co2_b)
   CO2_CO2 <=>  (extracellular)

209. EX cpd00212 b (EX_srb__L_b)
   L-Sorbose_C6H12O6 <=>  (extracellular)

210. EX cpd01571 b (EX_23ccmp_b)
   2',3'-Cyclic CMP <=>  (extracellular)

211. EX cpd00300 b (EX_urate_b)
   Urate_C5H4N4O3 <=>  (extracellular)

212. EX cpd09878 b (EX_sulfac_b)
   Sulfoacetate_C2H2O5S <=>  (extracellular)

213. EX cpd11585 b (EX_L_alagly_b)
   L-alanylglycine_C5H10N2O3 <=>  (extracellular)

214. EX cpd01048 b (EX_arsni_b)
   Arsenic acid <=>  (extracellular)

215. EX cpd00205 b (EX_k_b)
   Potassium_K <=>  (extracellular)

216. EX cpd00280 b (EX_galur_b)
   D-Galacturonate_C6H9O7 <=>  (extracellular)

217. EX cpd00208 b (EX_lcts_b)
   Lactose_C12H22O11 <=>  (extracellular)

218. EX_cpd08305_b
   crotonobetaine <=>  (extracellular)

219. EX cpd00080 b (EX_glyc3p_b)
   sn-Glycerol 3-phosphate <=>  (extracellular)

220. EX cpd00482 b (EX_2pg_b)
   2-Phospho-D-glycerate_C3H5O7P <=>  (extracellular)

221. EX cpd00540 b (EX_glyb_b)
   Betaine_C5H11NO2 <=>  (extracellular)

222. EX_cpd11598_b
   Antimonite_Sb <=>  (extracellular)

223. EX cpd08928 b (EX_thrp_b)
   L-Threonine O-3-phosphate <=>  (extracellular)

224. EX cpd00363 b (EX_etoh_b)
   Ethanol_C2H6O <=>  (extracellular)

225. EX cpd01293 b (EX_5oxpro_b)
   5-Oxoproline_C5H6NO3 <=>  (extracellular)

226. EX cpd00139 b (EX_glyclt_b)
   Glycolate_C2H3O3 <=>  (extracellular)

227. EX cpd00155 b (EX_glycogen_b)
   Glycogen_C30H52O26 <=>  (extracellular)

228. EX cpd11593 b (EX_ala_L_asp__L_b)
   ala-L-asp-L_C7H11N2O5 <=>  (extracellular)

229. EX cpd00222 b (EX_glcn__D_e)
   D-Gluconic acid <=>  (extracellular)

230. EX cpd00794 b (EX_tre_b)
   alpha,alpha-Trehalose_C12H22O11 <=>  (extracellular)

231. EX cpd00130 b (EX_mal__L_b)
   (S)-Malate_C4H4O5 <=>  (extracellular)

232. EX cpd00122 b (EX_acgam_b)
   N-Acetyl-D-glucosamine_C8H15NO6 <=>  (extracellular)

233. EX_cpd00224_b
   L-Arabinose <=>  (extracellular)

234. EX cpd03535 b (EX_argp_b)
   L-Arginine phosphate <=>  (extracellular)

235. EX cpd07061 b (EX_prolb_b)
   Stachydrine_C7H13NO2 <=>  (extracellular)

236. EX cpd03701 b (EX_3gmp_b)
   Guanosine 3'-phosphate <=>  (extracellular)

237. EX cpd03727 b (EX_ectoine_b)
   Ectoine_C6H10N2O2 <=>  (extracellular)

238. EX cpd00246 b (EX_ins_b)
   Inosine_C10H12N4O5 <=>  (extracellular)

239. EX_cpd04097_b
   Pb <=>  (extracellular)

240. EX cpd01017 b (EX_cgly_b)
   Cys-Gly_C5H10N2O3S <=>  (extracellular)

241. EX cpd00681 b (EX_chols_b)
   Choline sulfate <=>  (extracellular)

242. EX cpd11587 b (EX_ala_L_gln__L_b)
   Ala-Gln_C8H15N3O4 <=>  (extracellular)

243. EX cpd15585 b (EX_mbdg_b)
   beta-Methylglucoside_C7H14O6 <=>  (extracellular)

244. EX cpd11578 b (EX_hexs_b)
   hexanesulfonate_C6H13O3S <=>  (extracellular)

245. Ammonia transport via diffusion (nh4tpp)
   NH3_H4N [extracellular] <=> NH3_H4N [cytosol]
   Genes: peg.3658

246. L-Isoleucine:NAD+ oxidoreductase(deaminating) (R_ILEDHr_1), EC 1.4.1.9
   NADH_C21H27N7O14P2 + NH3_H4N + H+_H + (S)-3-Methyl-2-oxopentanoic acid => H2O_H2O + NAD+_C21H26N7O14P2 + L-Isoleucine_C6H13NO2  (cytosol)
   Genes: peg.2412

247. 5'-Phosphoribosylformylglycinamide:L-glutamine amido-ligase (PRFGS_c), EC 6.3.5.3
   H2O_H2O + ATP_C10H13N5O13P3 + L-Glutamine_C5H10N2O3 + 5'-Phosphoribosyl-N-formylglycinamide_C8H14N2O9P => ADP_C10H13N5O10P2 + Orthophosphate_HO4P + L-Glutamate_C5H8NO4 + H+_H + 2-(Formamido)-N1-(5'-phosphoribosyl)acetamidine_C8H16N3O8P  (cytosol)
   Genes: peg.647 and peg.648 and peg.649

248. ATP:acetate phosphotransferase (ACKrh), EC 2.7.2.1
   ATP_C10H13N5O13P3 + Acetate_C2H3O2 + H+_H <=> ADP_C10H13N5O10P2 + Acetyl phosphate  (cytosol)
   Genes: peg.2950

249. Acetyl-CoA:orthophosphate acetyltransferase (R_PTAr), EC 2.3.1.8
   Orthophosphate_HO4P + Acetyl-CoA_C23H35N7O17P3S + H+_H <=> CoA_C21H33N7O16P3S + Acetyl phosphate  (cytosol)
   Genes: peg.3772

250. Acetyl phosphate phosphohydrolase (ACYP_3), EC 3.6.1.7
   H2O_H2O + Acetyl phosphate => Orthophosphate_HO4P + Acetate_C2H3O2 + 2 H+_H  (cytosol)
   Genes: peg.764

251. Acetate:CoA ligase (AMP-forming) (R_ACS), EC 6.2.1.1
   ATP_C10H13N5O13P3 + CoA_C21H33N7O16P3S + Acetate_C2H3O2 + H+_H => Pyrophosphate_H2O7P2 + AMP_C10H13N5O7P + Acetyl-CoA_C23H35N7O17P3S  (cytosol)
   Genes: peg.2959 or peg.2971

252. Acetyl-CoA:D-glucosamine-1-phosphate N-acetyltransferase (g1pact), EC 2.3.1.157
   Acetyl-CoA_C23H35N7O17P3S + alpha-D-Glucosamine 1-phosphate => CoA_C21H33N7O16P3S + H+_H + N-Acetyl-D-glucosamine 1-phosphate  (cytosol)
   Genes: peg.50

253. UTP:N-acetyl-alpha-D-glucosamine-1-phosphate uridylyltransferase (UAGDP_1), EC 2.7.7.23
   UTP_C9H12N2O15P3 + N-Acetyl-D-glucosamine 1-phosphate <=> Pyrophosphate_H2O7P2 + UDP-N-acetyl-D-glucosamine_C17H25N3O17P2  (cytosol)
   Genes: peg.50

254. dTTP:alpha-D-glucose-1-phosphate thymidylyltransferase (g1ptt), EC 2.7.7.24
   D-Glucose 1-phosphate + dTTP_C10H14N2O14P3 <=> Pyrophosphate_H2O7P2 + dTDP-glucose_C16H24N2O16P2  (cytosol)
   Genes: peg.3789

255. dTDPglucose 4,6-hydro-lyase (tdpgdh_1), EC 4.2.1.46
   dTDP-glucose_C16H24N2O16P2 => H2O_H2O + dTDP-4-dehydro-6-deoxy-alpha-D-glucose_C16H22N2O15P2  (cytosol)
   Genes: peg.3788

256. Indole-3-acetamide amidohydrolase (amid3), EC 3.5.1.4
   H2O_H2O + Indole-3-acetamide_C10H10N2O => NH3_H4N + Indole-3-acetate_C10H8NO2  (cytosol)
   Genes: peg.1359

257. L-Glutamate:ammonia ligase (ADP-forming) (GAL), EC 6.3.1.2
   ATP_C10H13N5O13P3 + NH3_H4N + L-Glutamate_C5H8NO4 => ADP_C10H13N5O10P2 + Orthophosphate_HO4P + L-Glutamine_C5H10N2O3 + H+_H  (cytosol)
   Genes: peg.1750

258. ATP:D-xylulose 5-phosphotransferase (XYLK_c), EC 2.7.1.17
   ATP_C10H13N5O13P3 + D-Xylulose_C5H10O5 <=> ADP_C10H13N5O10P2 + D-Xylulose 5-phosphate  (cytosol)
   Genes: peg.1765

259. ATP:dTMP phosphotransferase (R_URIDK2r), EC 2.7.4.9
   ATP_C10H13N5O13P3 + dTMP_C10H14N2O8P <=> ADP_C10H13N5O10P2 + dTDP_C10H14N2O11P2  (cytosol)
   Genes: peg.28

260. ATP:CMP phosphotransferase (ATCM), EC 2.7.4.14
   ATP_C10H13N5O13P3 + CMP_C9H13N3O8P <=> ADP_C10H13N5O10P2 + CDP_C9H13N3O11P2  (cytosol)
   Genes: peg.2293

261. ATP:deoxyguanosine 5'-phosphotransferase (dgnsk_1), EC 2.7.1.113
   ATP_C10H13N5O13P3 + Deoxyguanosine_C10H13N5O4 <=> ADP_C10H13N5O10P2 + dGMP_C10H13N5O7P  (cytosol)
   Genes: peg.14 or peg.15

262. ATP:nucleoside-diphosphate phosphatransferase (ATID), EC 2.7.4.6
   ATP_C10H13N5O13P3 + IDP_C10H12N4O11P2 <=> ADP_C10H13N5O10P2 + ITP_C10H12N4O14P3  (cytosol)
   Genes: peg.2277

263. ATP synthase (four protons for one ATP) (ATPasel), EC 3.6.3.14
   ADP_C10H13N5O10P2 [cytosol] + Orthophosphate_HO4P [cytosol] + 4 H+_H [extracellular] <=> H2O_H2O [cytosol] + ATP_C10H13N5O13P3 [cytosol] + 3 H+_H [cytosol]
   Genes: peg.3687 and peg.3688 and peg.3689 and peg.3690 and peg.3691 and peg.3692 and peg.3693 and peg.3694 and peg.3695

264. Propanoyl-CoA:carbon-dioxide ligase (ADP-forming) (ppcoacm), EC 6.4.1.3
   ATP_C10H13N5O13P3 + Propanoyl-CoA_C24H37N7O17P3S + HCO3-_CHO3 => ADP_C10H13N5O10P2 + Orthophosphate_HO4P + H+_H + (S)-2-Methyl-3-oxopropanoyl-CoA_C25H36N7O19P3S  (cytosol)
   Genes: peg.2396

265. ATP:Sedoheptulose 7-phosphate 1-phosphotransferase (R_r0408), EC 2.7.1.11
   ATP_C10H13N5O13P3 + Sedoheptulose 7-phosphate <=> ADP_C10H13N5O10P2 + D-Sedoheptulose 1,7-bisphosphate  (cytosol)
   Genes: peg.2922

266. Sedoheptulose 1,7-bisphosphate D-glyceraldehyde-3-phosphate-lyase (R_r0407), EC 4.1.2.13
   D-Sedoheptulose 1,7-bisphosphate <=> Glycerone phosphate + D-Erythrose 4-phosphate  (cytosol)
   Genes: peg.3719

267. D-Fructose 1-phosphate D-glyceraldehyde-3-phosphate-lyase (FPGPL), EC 4.1.2.13
   D-Fructose 1-phosphate <=> Glycerone phosphate + D-Glyceraldehyde_C3H6O3  (cytosol)
   Genes: peg.3719

268. quinolinate synthase (R_QULNS_1), EC 2.5.1.72
   Glycerone phosphate + Iminoaspartate_C4H3NO4 => 2 H2O_H2O + Orthophosphate_HO4P + H+_H + Pyridine-2,3-dicarboxylate_C7H3NO4  (cytosol)
   Genes: peg.2788

269. UDP-N-acetyl-D-glucosamine 2-epimerase (UAG2EMA), EC 5.1.3.14
   H2O_H2O + UDP-N-acetyl-D-glucosamine_C17H25N3O17P2 <=> UDP_C9H12N2O12P2 + N-Acetyl-D-mannosamine_C8H15NO6  (cytosol)
   Genes: peg.3572

270. N-acetyl-D-mannosamine proton symport (acmanat2)
   H+_H [extracellular] + N-Acetyl-D-mannosamine_C8H15NO6 [extracellular] <=> H+_H [cytosol] + N-Acetyl-D-mannosamine_C8H15NO6 [cytosol]
   Genes: BIOLOGIN or OPEN or PROBLEM

271. N-Acetylneuraminate pyruvate-lyase (pyruvate-phosphorylating) (acnplys), EC 2.5.1.56
   H2O_H2O + Phosphoenolpyruvate_C3H3O6P + N-Acetyl-D-mannosamine_C8H15NO6 => Orthophosphate_HO4P + H+_H + N-Acetylneuraminate_C11H18NO9  (cytosol)
   Genes: peg.3792

272. N-acetylneuraminate proton symport (acnamt2)
   H+_H [extracellular] + N-Acetylneuraminate_C11H18NO9 [extracellular] <=> H+_H [cytosol] + N-Acetylneuraminate_C11H18NO9 [cytosol]
   Genes: BIOLOGIN or OPEN or PROBLEM

273. CTP:N-acylneuraminate cytidylyltransferase (R_CMPSASn), EC 2.7.7.43
   CTP_C9H13N3O14P3 + N-Acetylneuraminate_C11H18NO9 => Pyrophosphate_H2O7P2 + CMP-N-acetylneuraminate_C20H29N4O16P  (cytosol)
   Genes: peg.3790

274. Heme O synthase (rxn08707), EC 2.5.1.-
   H2O_H2O + Heme_C34H30FeN4O4 + trans,trans-Farnesyl diphosphate <=> Pyrophosphate_H2O7P2 + Heme O  (cytosol)
   Genes: peg.1209 or peg.1490

275. Heme A synthase (rxn10048)
   Oxygen_O2 + Heme O <=> H2O_H2O + Heme A  (cytosol)
   Genes: peg.1489

276. D-Glucose-ABC transport (R_GLCabcpp), EC 3.6.3.17
   H2O_H2O [cytosol] + ATP_C10H13N5O13P3 [cytosol] + D-Glucose_C6H12O6 [extracellular] => ADP_C10H13N5O10P2 [cytosol] + Orthophosphate_HO4P [cytosol] + D-Glucose_C6H12O6 [cytosol] + H+_H [cytosol]
   Genes: (peg.3157 and peg.3158 and peg.3159 and peg.3160) or (peg.3030 and peg.3031 and peg.3032) or (peg.3261 and peg.3264 and peg.3265 and peg.3266)

277. diacylglycerol kinase (n-C16:0) (rxn08297), EC 2.7.1.107
   ATP_C10H13N5O13P3 + 1,2-Diacyl-sn-glycerol dihexadecanoyl <=> ADP_C10H13N5O10P2 + 1,2-dihexadecanoyl-sn-glycerol 3-phosphate  (cytosol)
   Genes: peg.2534

278. ATP:D-tagatose-6-phosphate 1-phosphotransferase (R_PFK_2), EC 2.7.1.11
   ATP_C10H13N5O13P3 + D-Tagatose 6-phosphate <=> ADP_C10H13N5O10P2 + D-Tagatose 1,6-bisphosphate  (cytosol)
   Genes: peg.2922 or peg.1441

279. D-Tagatose 1,6-bisphosphate triosephosphate lyase (tgbpa), EC 4.1.2.40
   D-Tagatose 1,6-bisphosphate <=> Glycerone phosphate + D-Glyceraldehyde 3-phosphate  (cytosol)
   Genes: GROWMATCH

280. D-Fructose-1,6-bisphosphate D-glyceraldehyde-3-phosphate-lyase (FBA), EC 4.1.2.13
   D-Fructose 1,6-bisphosphate <=> Glycerone phosphate + D-Glyceraldehyde 3-phosphate  (cytosol)
   Genes: peg.3719

281. sn-Glycerol-3-phosphate:NAD+ 2-oxidoreductase (r0202), EC 1.1.1.8
   NAD+_C21H26N7O14P2 + sn-Glycerol 3-phosphate <=> NADH_C21H27N7O14P2 + H+_H + Glycerone phosphate  (cytosol)
   Genes: peg.2287

282. Glycerone-phosphate phospho-lyase (R_MGSAc), EC 4.2.3.3
   Glycerone phosphate => Orthophosphate_HO4P + H+_H + Methylglyoxal_C3H4O2  (cytosol)
   Genes: peg.2252

283. Hexanoyl-[acyl-carrier protein]:oxoacyl- and enoyl-reducing and (rxn05357), EC 1.3.1.10
   NADPH_C21H27N7O17P3 + H+_H + trans-Hex-2-enoyl-[acp]_C17H29N2O8PRS => NADP+_C21H26N7O17P3 + Hexanoyl-[acp]_C17H31N2O8PRS  (cytosol)
   Genes: peg.864

284. hexanoyl-[acyl-carrier protein]:malonyl-[acyl-carrier-protein] (rxn05350), EC 2.3.1.41
   H+_H + Hexanoyl-[acp]_C17H31N2O8PRS + Malonyl-[acyl-carrier protein] => CO2_CO2 + 3-Oxooctanoyl-[acp]_C19H33N2O9PRS + Acyl-carrier protein  (cytosol)
   Genes: (peg.1134 and peg.1135) or (peg.1017 and peg.1135)

285. (3R)-3-Hydroxyoctanoyl-[acyl-carrier-protein]:NADP+ oxidoreductase (R_3OAR80_m), EC 1.1.1.100
   NADP+_C21H26N7O17P3 + (3R)-3-Hydroxyoctanoyl-[acyl-carrier protein] <=> NADPH_C21H27N7O17P3 + H+_H + 3-Oxooctanoyl-[acp]_C19H33N2O9PRS  (cytosol)
   Genes: peg.1593

286. glucarate transport in via proton symport (glcrt2rpp)
   H+_H [extracellular] + D-Glucarate_C6H8O8 [extracellular] <=> H+_H [cytosol] + D-Glucarate_C6H8O8 [cytosol]
   Genes: peg.249

287. D-glucarate hydro-lyase (rxn07845), EC 4.2.1.40
   D-Glucarate_C6H8O8 => H2O_H2O + 2-Dehydro-3-deoxy-D-glucarate  (cytosol)
   Genes: peg.250

288. Hexosaminidase (R_r0013), EC 3.2.1.52
   H2O_H2O + Chitobiose_C16H28N2O11 <=> 2 N-Acetyl-D-glucosamine_C8H15NO6  (cytosol)
   Genes: peg.166

289. N-Acyl-D-glucosamine 2-epimerase (acgam2e), EC 5.1.3.8
   N-Acetyl-D-glucosamine_C8H15NO6 <=> N-Acetyl-D-mannosamine_C8H15NO6  (cytosol)
   Genes: GROWMATCH

290. N-Acetylneuraminate pyruvate-lyase (acnml), EC 4.1.3.3
   N-Acetylneuraminate_C11H18NO9 <=> Pyruvate_C3H3O3 + N-Acetyl-D-mannosamine_C8H15NO6  (cytosol)
   Genes: GROWMATCH

291. pyruvate:thiamin diphosphate acetaldehydetransferase (R_PDHam1m), EC 1.2.4.1
   Pyruvate_C3H3O3 + Thiamin diphosphate + H+_H => CO2_CO2 + 2-(alpha-Hydroxyethyl)thiamine diphosphate  (cytosol)
   Genes: (peg.1460 and peg.1461) or (peg.2833 and peg.2834) or peg.3608

292. 2-(alpha-Hydroxyethyl)thiamine diphosphate:lipoamide (PDH_E1b_h), EC 1.2.4.1
   Lipoamide_C8H15NOS2 + 2-(alpha-Hydroxyethyl)thiamine diphosphate <=> Thiamin diphosphate + S-Acetyldihydrolipoamide_C10H19NO2S2  (cytosol)
   Genes: peg.1460 and peg.1461

293. acetyl-CoA:enzyme N6-(dihydrolipoyl)lysine S-acetyltransferase (R_PDHe2hr), EC 2.3.1.12
   Acetyl-CoA_C23H35N7O17P3S + Dihydrolipoamide_C8H17NOS2 <=> CoA_C21H33N7O16P3S + S-Acetyldihydrolipoamide_C10H19NO2S2  (cytosol)
   Genes: peg.1462

294. FACOAL170(ISO) (rxn05252), EC 6.2.1.3
   ATP_C10H13N5O13P3 + CoA_C21H33N7O16P3S + H+_H + fa11_C17H33O2 => Pyrophosphate_H2O7P2 + AMP_C10H13N5O7P + fa11coa  (cytosol)
   Genes: peg.1027 or peg.2859 or peg.1829 or peg.1036 or peg.1720 or peg.417

295. N6-(1,2-Dicarboxyethyl)AMP AMP-lyase (ADSL1r), EC 4.3.2.2
   N6-(1,2-Dicarboxyethyl)-AMP_C14H15N5O11P <=> AMP_C10H13N5O7P + Fumarate_C4H2O4  (cytosol)
   Genes: peg.645

296. ATP:2-amino-4-hydroxy-6-hydroxymethyl-7,8-dihydropteridine (R_HPPK2_1), EC 2.7.6.3
   ATP_C10H13N5O13P3 + 2-Amino-4-hydroxy-6-hydroxymethyl-7,8-dihydropteridine_C7H9N5O2 <=> AMP_C10H13N5O7P + 2-Amino-7,8-dihydro-4-hydroxy-6-(diphosphooxymethyl)pteridine_C7H9N5O8P2  (cytosol)
   Genes: peg.79

297. 2-Amino-4-hydroxy-6-hydroxymethyl-7,8-dihydropteridine- (R_FOLD3m), EC 2.5.1.15
   4-Aminobenzoate_C7H6NO2 + 2-Amino-7,8-dihydro-4-hydroxy-6-(diphosphooxymethyl)pteridine_C7H9N5O8P2 => Pyrophosphate_H2O7P2 + Dihydropteroate_C14H13N6O3  (cytosol)
   Genes: peg.77

298. 2-Amino-4-hydroxy-6-hydroxymethyl-7,8-dihydropteridine:4- (dhps), EC 2.5.1.15
   4-Aminobenzoate_C7H6NO2 + 2-Amino-4-hydroxy-6-hydroxymethyl-7,8-dihydropteridine_C7H9N5O2 <=> H2O_H2O + Dihydropteroate_C14H13N6O3  (cytosol)
   Genes: peg.77

299. 7,8-dihydropteroate:L-glutamate ligase (ADP-forming) (R_DHFS_1), EC 6.3.2.12
   ATP_C10H13N5O13P3 + L-Glutamate_C5H8NO4 + Dihydropteroate_C14H13N6O3 => ADP_C10H13N5O10P2 + Orthophosphate_HO4P + H+_H + Dihydrofolate_C19H19N7O6  (cytosol)
   Genes: peg.2811

300. ATP:L-glutamate 5-phosphotransferase (GLU5K), EC 2.7.2.11
   ATP_C10H13N5O13P3 + L-Glutamate_C5H8NO4 + H+_H <=> ADP_C10H13N5O10P2 + L-Glutamyl 5-phosphate  (cytosol)
   Genes: peg.1314 or peg.1851

301. ATP:D-fructose-1-phosphate 6-phosphotransferase (hex7), EC 2.7.1.56
   ATP_C10H13N5O13P3 + D-Fructose 1-phosphate <=> ADP_C10H13N5O10P2 + D-Fructose 1,6-bisphosphate  (cytosol)
   Genes: peg.1441

302. ATP:glycerol 3-phosphotransferase (GLYKm), EC 2.7.1.30
   ADP_C10H13N5O10P2 + sn-Glycerol 3-phosphate => ATP_C10H13N5O13P3 + Glycerol_C3H8O3  (cytosol)
   Genes: peg.929

303. stearoyl-lipoteichoic acid synthesis (n=24), unlinked, D-alanine substituted (rxn10318)
   24 ATP_C10H13N5O13P3 + 24 D-Alanine_C3H7NO2 + Stearoyllipoteichoic acid (n=24), linked, unsubstituted => 24 Pyrophosphate_H2O7P2 + 24 AMP_C10H13N5O7P + Stearoyllipoteichoic acid (n=24), linked, D-alanine substituted  (cytosol)
   Genes: peg.3558

304. ATP:D-ribose-5-phosphate pyrophosphotransferase (RPDPK), EC 2.7.6.1
   ATP_C10H13N5O13P3 + D-Ribose 5-phosphate <=> AMP_C10H13N5O7P + 5-Phospho-alpha-D-ribose 1-diphosphate  (cytosol)
   Genes: peg.51

305. ATP:AMP phosphotransferase (atamh), EC 2.7.4.3
   ATP_C10H13N5O13P3 + AMP_C10H13N5O7P <=> 2 ADP_C10H13N5O10P2  (cytosol)
   Genes: peg.137

306. Orthophosphate-ABC transport (piabc)
   H2O_H2O [cytosol] + ATP_C10H13N5O13P3 [cytosol] + Orthophosphate_HO4P [extracellular] <=> ADP_C10H13N5O10P2 [cytosol] + 2 Orthophosphate_HO4P [cytosol] + H+_H [cytosol]
   Genes: peg.2499 and peg.2500 and peg.2501 and peg.2502 and peg.2503

307. 2-(Formamido)-N1-(5-phosphoribosyl)acetamidine cyclo-ligase (R_PRFGCL), EC 6.3.3.1
   ATP_C10H13N5O13P3 + 2-(Formamido)-N1-(5'-phosphoribosyl)acetamidine_C8H16N3O8P <=> ADP_C10H13N5O10P2 + Orthophosphate_HO4P + H+_H + Aminoimidazole ribotide  (cytosol)
   Genes: peg.651

308. ATP:L-ribulose 5-phosphotransferase (RBK_L1), EC 2.7.1.16
   ATP_C10H13N5O13P3 + L-Ribulose_C5H10O5 <=> ADP_C10H13N5O10P2 + L-Ribulose 5-phosphate  (cytosol)
   Genes: peg.2882

309. ATP:L-homoserine O-phosphotransferase (R_HSK_1), EC 2.7.1.39
   ATP_C10H13N5O13P3 + L-Homoserine_C4H9NO3 <=> ADP_C10H13N5O10P2 + O-Phospho-L-homoserine_C4H9NO6P  (cytosol)
   Genes: peg.3230

310. ATP:nucleoside-diphosphate phosphatransferase (ndpk6), EC 2.7.4.6
   ATP_C10H13N5O13P3 + dUDP_C9H12N2O11P2 <=> ADP_C10H13N5O10P2 + dUTP_C9H12N2O14P3  (cytosol)
   Genes: peg.2277

311. diacylglycerol kinase (n-C18:0) (rxn08299), EC 2.7.1.107
   ATP_C10H13N5O13P3 + 1,2-Diacyl-sn-glycerol dioctadecanoyl <=> ADP_C10H13N5O10P2 + 1,2-dioctadecanoyl-sn-glycerol 3-phosphate  (cytosol)
   Genes: peg.2534

312. ATP:deoxyuridine 5'-phosphotransferase (DURIK1m), EC 2.7.1.21
   ATP_C10H13N5O13P3 + Deoxyuridine_C9H12N2O5 <=> ADP_C10H13N5O10P2 + dUMP_C9H12N2O8P  (cytosol)
   Genes: peg.3713

313. isotetradecanoyl-Diacylglycerol kinase (rxn10255), EC 2.7.1.107
   ATP_C10H13N5O13P3 + 1,2-Diisotetradecanoyl-sn-glycerol <=> ADP_C10H13N5O10P2 + 1,2-diisotetradecanoyl-sn-glycerol 3-phosphate  (cytosol)
   Genes: peg.2534

314. Succinate:CoA ligase (ADP-forming) (suclm), EC 6.2.1.5
   ATP_C10H13N5O13P3 + CoA_C21H33N7O16P3S + Succinate_C4H4O4 <=> ADP_C10H13N5O10P2 + Orthophosphate_HO4P + Succinyl-CoA_C25H36N7O19P3S  (cytosol)
   Genes: peg.1611 and peg.1612

315. ATP:D-fructose 6-phosphotransferase (rxn00547), EC 2.7.1.1
   ATP_C10H13N5O13P3 + D-Fructose_C6H12O6 <=> ADP_C10H13N5O10P2 + D-Fructose 6-phosphate  (cytosol)
   Genes: peg.586 or peg.617

316. Pyruvate:carbon-dioxide ligase (ADP-forming) (PCr), EC 6.4.1.1
   ATP_C10H13N5O13P3 + Pyruvate_C3H3O3 + HCO3-_CHO3 <=> ADP_C10H13N5O10P2 + Orthophosphate_HO4P + Oxaloacetate_C4H2O5 + H+_H  (cytosol)
   Genes: peg.1488

317. ATP:D-fructose-6-phosphate 1-phosphotransferase (PFK), EC 2.7.1.11
   ATP_C10H13N5O13P3 + D-Fructose 6-phosphate <=> ADP_C10H13N5O10P2 + D-Fructose 1,6-bisphosphate  (cytosol)
   Genes: peg.2922

318. ATP:shikimate 3-phosphotransferase (SHKK_1), EC 2.7.1.71
   ATP_C10H13N5O13P3 + Shikimate_C7H9O5 <=> ADP_C10H13N5O10P2 + Shikimate 3-phosphate  (cytosol)
   Genes: peg.316

319. ATP:nucleoside-diphosphate phosphatransferase (NDPK2m), EC 2.7.4.6
   ATP_C10H13N5O13P3 + UDP_C9H12N2O12P2 <=> ADP_C10H13N5O10P2 + UTP_C9H12N2O15P3  (cytosol)
   Genes: peg.2277

320. Formate:tetrahydrofolate ligase (ADP-forming) (FTHFL), EC 3.5.4.9
   ATP_C10H13N5O13P3 + Formate_CHO2 + Tetrahydrofolate_C19H21N7O6 <=> ADP_C10H13N5O10P2 + Orthophosphate_HO4P + 10-Formyltetrahydrofolate_C20H21N7O7  (cytosol)
   Genes: peg.2435

321. 10-Formyltetrahydrofolate:5'-phosphoribosyl-5-amino-4- (R_AICART), EC 2.1.2.3
   10-Formyltetrahydrofolate_C20H21N7O7 + 1-(5'-Phosphoribosyl)-5-amino-4-imidazolecarboxamide_C9H14N4O8P <=> Tetrahydrofolate_C19H21N7O6 + 1-(5'-Phosphoribosyl)-5-formamido-4-imidazolecarboxamide_C10H14N4O9P  (cytosol)
   Genes: peg.653

322. IMP 1,2-hydrolase (decyclizing) (R_IMPC), EC 3.5.4.10
   H2O_H2O + IMP_C10H12N4O8P <=> 1-(5'-Phosphoribosyl)-5-formamido-4-imidazolecarboxamide_C10H14N4O9P  (cytosol)
   Genes: peg.653

323. 5,10-Methylenetetrahydrofolate:3-methyl-2-oxobutanoate (R_MTMOHT), EC 2.1.2.11
   H2O_H2O + 3-Methyl-2-oxobutanoic acid + 5,10-Methylenetetrahydrofolate_C20H21N7O6 <=> Tetrahydrofolate_C19H21N7O6 + 2-Dehydropantoate_C6H9O4  (cytosol)
   Genes: peg.2247